Organism: Escherichia coli O103:H2 str. 12009
Category: Metabolite Pathway / Metabolic
Propagated by homology from SMP0000834

Description
This pathway shows the biosynthesis of methionine, which is an energy-costly process. Lysine biosynthesis produces L-Aspartate-semialdehyde, which later on is catalyzed to L-homoserine by bifunctional aspartokinase (also named homoserine dehydrogenase) 1 and 2. Homoserine is then activated by O-succinylation to form O-succinyl-L-homoserine via homoserine O-succinyltransferase (metA). Combining with L-cysteine, O-succinyl-L-homoserine form L-cystathionine and succinic acid by cystathionine gamma-synthase (metB). Cleavage of L-cystathionine by cystathionine beta-lyase (metC) or Protein MalY(as ) generates two small molecules: homocysteine and 2-aminoprop-2-enoate. Methionine synthase(MetH) or 5-methyltetrahydropteroyltriglutamate--homocysteine methyltransferase(MetE) will catalyzehomocysteine to form the final product: methionine. In E.coli, MetH can only function with existence of cobalamin (Vitamin B12), which can be available in the guy; without cobalamin, MetE will not be repressed so that it will catalyze the methionine. Methionine can be transported out of cell (into periplasmic space) by leucine efflux transporter.

References
PMID 2654885, PMID 6094503, PMID 10572016, PMID 6361020, PMID 8346018, PMID 9278503, PMID 3513164, PMID 16738553, PMID 1856179, PMID 9097039, PMID 6298218, PMID 7003595, PMID 390305, PMID 9882684, PMID 2185137, PMID 2668277, PMID 8369296, PMID 1339288, PMID 1379743

Pathway: Methionine Biosynthesis (SMP0403874)